De Novo Triacylglycerol Biosynthesis TG(a-25:0/a-21:0/10:0) (SMP0039199, PW040103)

Organism: Homo sapiens
Category: Metabolite Pathway / Metabolic

Summary
A triglyceride (TG, triacylglycerol, TAG, or triacylglyceride) is an ester derived from glycerol and three fatty acids. Triglycerides are the main constituents of body fat in humans and other animals, as well as vegetable fat. They are also present in the blood to enable the bidirectional transference of adipose fat and blood glucose from the liver, and are a major component of human skin oils. (Wikipedia) De novo biosynthesis of triglycerides is also known as the phosphatidic acid pathway, and it is mainly associated with the liver and adipose tissue. All membrane-localized enzymes are coloured dark green in the image. First, dihydroxyacetone phosphate (or glycerone phosphate) from glycolysis is used by the cytosolic enzyme glycerol-3-phosphate dehydrogenase [NAD(+)] to synthesize sn-glycerol 3-phosphate. Second, the mitochondrial outer membrane enzyme glycerol-3-phosphate acyltransferase esterifies an acyl-group to the sn-1 position of sn-glycerol 3-phosphate to form 1-acyl-sn-glycerol 3-phosphate (lysophosphatidic acid or LPA). The next three steps are localized to the endoplasmic reticulum membrane. The enzyme 1-acyl-sn-glycerol-3-phosphate acyltransferase converts LPA into phosphatidic acid (1,2-diacyl-sn-glycerol 3-phosphate) by esterifying an acyl-group to the sn-2 position of the glycerol backbone. Next, magnesium-dependent phosphatidate phosphatase catalyzes the conversion of phosphatidic acid into diacylglycerol. Last, the enzyme diacylglycerol O-acyltransferase synthesizes triacylglycerol from diacylglycerol and a fatty acyl-CoA.

Reactions
1. NADH + Dihydroxyacetone phosphate + Hydrogen Ion => NAD + Glycerol 3-phosphate; enzyme: Glycerol-3-phosphate dehydrogenase [NAD(+)], cytoplasmic (GPD1)
2. Anteisopentacosanoyl-CoA + Glycerol 3-phosphate => Coenzyme A + LPA(a-25:0/0:0); enzyme: Glycerol-3-phosphate acyltransferase 1, mitochondrial (GPAM)
3. LPA(a-25:0/0:0) + Anteisoheneicosanoyl-CoA => Coenzyme A + PA(a-25:0/a-21:0); enzyme: 1-acyl-sn-glycerol-3-phosphate acyltransferase alpha (AGPAT1)
4. PA(a-25:0/a-21:0) + Water => DG(a-25:0/a-21:0/0:0) + Phosphate; enzyme: Phosphatidate phosphatase LPIN1 (LPIN1)
5. DG(a-25:0/a-21:0/0:0) + Decanoyl-CoA => Coenzyme A + TG(a-25:0/a-21:0/10:0); enzyme: Diacylglycerol O-acyltransferase 1 (DGAT1)

Linked pathways
Glycolysis via Dihydroxyacetone phosphate

Proteins
Glycerol-3-phosphate acyltransferase 1, mitochondrial (GPAM, Q9HCL2); Glycerol-3-phosphate dehydrogenase [NAD(+)], cytoplasmic (GPD1, P21695); 1-acyl-sn-glycerol-3-phosphate acyltransferase alpha (AGPAT1, Q99943); Diacylglycerol O-acyltransferase 1 (DGAT1, O75907); Phosphatidate phosphatase LPIN1 (LPIN1, Q14693)

Metabolites
Anteisoheneicosanoyl-CoA; Anteisopentacosanoyl-CoA; Coenzyme A; DG(a-25:0/a-21:0/0:0); Decanoyl-CoA; Dihydroxyacetone phosphate; Glycerol 3-phosphate; Hydrogen Ion; LPA(a-25:0/0:0); NAD; NADH; PA(a-25:0/a-21:0); Phosphate; TG(a-25:0/a-21:0/10:0); Water

References
PMID 18238778, PMID 21873652, PMID 16214399, PMID 8944226, PMID 24549054, PMID 7772607, PMID 14702039, PMID 17974005